starch degradation I in an organism or community that the file does not name
Subsystem of R_gnavus (DriesClose/Validation-PaRMMoSaHN), a genome-scale metabolic model of an organism or community that the file does not name. It holds 13 reactions and 8 genes.

- H2O + Sucrose -> D-Glucose + D-Fructose in the cytosol. sucrose glucohydrolase (EC 3.2.1.26, 3.2.1.48), encoded by BPNJPA_01005 or BPNJPA_02925 or BPNJPA_03020 or BPNJPA_04105 or BPNJPA_04510 or BPNJPA_11540 or BPNJPA_13030.
- H2O + Amylotriose -> Maltose + D-Glucose in the cytosol. Maltodextrin glucosidase (maltotriose) (EC 3.2.1.20), encoded by BPNJPA_01005 or BPNJPA_02925 or BPNJPA_04510.
- H2O + Maltose -> 2 D-Glucose in the cytosol. maltose glucohydrolase (EC 3.2.1.20), encoded by BPNJPA_01005 or BPNJPA_02925 or BPNJPA_04510.
- 5 H2O + Dextrin -> 6 D-Glucose in the cytosol. Maltodextrin glucosidase (dextrin) (EC 3.2.1.20), encoded by BPNJPA_01005 or BPNJPA_02925 or BPNJPA_04510.
- H2O + alpha-Maltose -> 2 ALPHA-D-GLUCOSE in the cytosol. maltose glucohydrolase (EC 3.2.1.20), encoded by BPNJPA_01005 or BPNJPA_02925 or BPNJPA_04510.
- H2O + beta-Maltose -> 2 ALPHA-D-GLUCOSE in the cytosol. maltose glucohydrolase (EC 3.2.1.20), encoded by BPNJPA_01005 or BPNJPA_02925 or BPNJPA_04510.
- H2O + Sucrose -> beta-D-Glucose + D-Fructose in the cytosol. sucrose glucohydrolase (EC 3.2.1.20), encoded by BPNJPA_01005 or BPNJPA_02925 or BPNJPA_04510.
- H2O + Sucrose -> D-Fructose + ALPHA-D-GLUCOSE in the cytosol. sucrose glucohydrolase (EC 3.2.1.20), encoded by BPNJPA_01005 or BPNJPA_02925 or BPNJPA_04510.
- 3 H2O + Maltodextrin -> 4 D-Glucose in the cytosol. maltodextrin glucosidase (EC 3.2.1.20), encoded by BPNJPA_01005 or BPNJPA_02925 or BPNJPA_04510.
- 6 H2O + Maltotridecaose-e0 -> D-Glucose + 6 Maltose in the extracellular space. alpha or beta glcosidase (acting on maltotridecaose) (EC 3.2.1.1), encoded by BPNJPA_01000.
- 3 H2O + Maltooctaose-e0 -> 4 Maltose in the extracellular space. alpha or beta glcosidase (acting on maltooctaose) (EC 3.2.1.1), encoded by BPNJPA_01000.
- 2 H2O + Maltohexaose-e0 -> 3 Maltose in the extracellular space. alpha or beta glcosidase (acting on maltohexose) (EC 3.2.1.1), encoded by BPNJPA_01000.
- 5 H2O + Maltoundecaose-e0 -> D-Glucose + 5 Maltose in the extracellular space. alpha or beta glcosidase (acting on maltoundecaose) (EC 3.2.1.1), encoded by BPNJPA_01000.